Ether lipid metabolism in an organism or community that the file does not name
Subsystem of model_acidophilus_test (BioSystemsUM/biomeneco), a genome-scale metabolic model of an organism or community that the file does not name. It holds 27 reactions.

reaction | equation | compartment | EC | gene rule | PMID
ATP + 1-Alkyl-sn-glycerol <=> ADP + 1-Alkyl-sn-glycero-3-phosphate | 1-Alkyl-sn-glycerol + ATP <-> ADP + 1-Alkyl-sn-glycero-3-phosphate | inside | 2.7.1.93 | - | -
1-Alkyl-sn-glycero-3-phosphate + NADP+ <=> O-Alkylglycerone phosphate + NADPH + H+ | NADP+ + 1-Alkyl-sn-glycero-3-phosphate <-> H+ + NADPH + O-Alkylglycerone phosphate | inside | 1.1.1.101 | - | -
Acylglycerone phosphate + Long-chain alcohol <=> O-Alkylglycerone phosphate + Long-chain acid anion | Acylglycerone phosphate + Long-chain alcohol <-> Long-chain acid anion + O-Alkylglycerone phosphate | inside | 2.5.1.26 | - | -
Acyl-CoA + 1-Alkyl-sn-glycero-3-phosphate <=> CoA + 2-Acyl-1-alkyl-sn-glycero-3-phosphate | Acyl-CoA + 1-Alkyl-sn-glycero-3-phosphate <-> 2-Acyl-1-alkyl-sn-glycero-3-phosphate + CoA | inside | - | - | -
2-Acyl-1-alkyl-sn-glycero-3-phosphate + H2O <=> 1-Alkyl-2-acylglycerol + Orthophosphate | H2O + 2-Acyl-1-alkyl-sn-glycero-3-phosphate <-> 1-Alkyl-2-acylglycerol + Orthophosphate | inside | 3.1.3.4 | - | -
1-Alkyl-2-acylglycerol + CDP-choline <=> 1-Radyl-2-acyl-sn-glycero-3-phosphocholine + CMP | 1-Alkyl-2-acylglycerol + CDP-choline <-> CMP + 1-Radyl-2-acyl-sn-glycero-3-phosphocholine | inside | 2.7.8.2 | - | -
Acyl-CoA + 1-Organyl-2-lyso-sn-glycero-3-phosphocholine <=> CoA + 1-Radyl-2-acyl-sn-glycero-3-phosphocholine | Acyl-CoA + 1-Organyl-2-lyso-sn-glycero-3-phosphocholine <-> 1-Radyl-2-acyl-sn-glycero-3-phosphocholine + CoA | inside | 2.3.1.63, 2.3.1.23 | - | -
1-Alkyl-2-acylglycerol + UDP-alpha-D-galactose <=> Galactosyl-1-alkyl-2-acylglycerol + UDP | 1-Alkyl-2-acylglycerol + UDP-alpha-D-galactose <-> UDP + Galactosyl-1-alkyl-2-acylglycerol | inside | 2.4.1.47 | - | -
3'-Phosphoadenylyl sulfate + Galactosyl-1-alkyl-2-acylglycerol <=> Adenosine 3',5'-bisphosphate + Seminolipid | 3'-Phosphoadenylyl sulfate + Galactosyl-1-alkyl-2-acylglycerol <-> Seminolipid + Adenosine 3',5'-bisphosphate | inside | 2.8.2.11 | - | -
CDP-ethanolamine + 1-Alkyl-2-acylglycerol <=> CMP + 1-Alkyl-2-acylglycerophosphoethanolamine | 1-Alkyl-2-acylglycerol + CDP-ethanolamine <-> CMP + 1-Alkyl-2-acylglycerophosphoethanolamine | inside | 2.7.8.1 | - | -
Acetyl-CoA + 1-Alkyl-sn-glycero-3-phosphate <=> CoA + 2-Acetyl-1-alkyl-sn-glycero-3-phosphate | 1-Alkyl-sn-glycero-3-phosphate + Acetyl-CoA <-> 2-Acetyl-1-alkyl-sn-glycero-3-phosphate + CoA | inside | 2.3.1.105 | - | -
2-Acetyl-1-alkyl-sn-glycero-3-phosphate + H2O <=> 1-Alkyl-2-acetyl-sn-glycerol + Orthophosphate | H2O + 2-Acetyl-1-alkyl-sn-glycero-3-phosphate <-> 1-Alkyl-2-acetyl-sn-glycerol + Orthophosphate | inside | 3.1.3.59 | - | -
Acyl-CoA + 1-Alkyl-2-acetyl-sn-glycerol <=> CoA + 1-O-Alkyl-2-acetyl-3-acyl-sn-glycerol | 1-Alkyl-2-acetyl-sn-glycerol + Acyl-CoA <-> 1-O-Alkyl-2-acetyl-3-acyl-sn-glycerol + CoA | inside | 2.3.1.125 | - | -
CDP-choline + 1-Alkyl-2-acetyl-sn-glycerol <=> CMP + 2-Acetyl-1-alkyl-sn-glycero-3-phosphocholine | 1-Alkyl-2-acetyl-sn-glycerol + CDP-choline <-> CMP + 2-Acetyl-1-alkyl-sn-glycero-3-phosphocholine | inside | 2.7.8.2 | - | -
Acetyl-CoA + 1-Organyl-2-lyso-sn-glycero-3-phosphocholine <=> CoA + 2-Acetyl-1-alkyl-sn-glycero-3-phosphocholine | Acetyl-CoA + 1-Organyl-2-lyso-sn-glycero-3-phosphocholine <-> 2-Acetyl-1-alkyl-sn-glycero-3-phosphocholine + CoA | inside | 2.3.1.67 | - | -
2-Acetyl-1-alkyl-sn-glycero-3-phosphocholine + H2O <=> 1-Organyl-2-lyso-sn-glycero-3-phosphocholine + Acetate | H2O + 2-Acetyl-1-alkyl-sn-glycero-3-phosphocholine <-> Acetate + 1-Organyl-2-lyso-sn-glycero-3-phosphocholine | inside | 3.1.1.47 | - | -
Acyl-CoA + 1-(1-Alkenyl)-sn-glycero-3-phosphoethanolamine <=> CoA + O-1-Alk-1-enyl-2-acyl-sn-glycero-3-phosphoethanolamine | Acyl-CoA + 1-(1-Alkenyl)-sn-glycero-3-phosphoethanolamine <-> O-1-Alk-1-enyl-2-acyl-sn-glycero-3-phosphoethanolamine + CoA | inside | 2.3.1.121 | - | -
O-1-Alk-1-enyl-2-acyl-sn-glycero-3-phosphoethanolamine + Choline <=> Plasmenylcholine + Ethanolamine | Choline + O-1-Alk-1-enyl-2-acyl-sn-glycero-3-phosphoethanolamine <-> Ethanolamine + Plasmenylcholine | inside | - | - | -
O-1-Alk-1-enyl-2-acyl-sn-glycero-3-phosphoethanolamine + H2O <=> 2-Acyl-1-(1-alkenyl)-sn-glycero-3-phosphate + Ethanolamine | H2O + O-1-Alk-1-enyl-2-acyl-sn-glycero-3-phosphoethanolamine <-> 2-Acyl-1-(1-alkenyl)-sn-glycero-3-phosphate + Ethanolamine | inside | 3.1.4.4 | - | -
1-(1-Alkenyl)-sn-glycero-3-phosphoethanolamine + H2O <=> 1-(1-Alkenyl)-sn-glycero-3-phosphate + Ethanolamine | H2O + 1-(1-Alkenyl)-sn-glycero-3-phosphoethanolamine <-> Ethanolamine + 1-(1-Alkenyl)-sn-glycero-3-phosphate | inside | 3.1.4.39 | - | -
1-(1-Alkenyl)-sn-glycero-3-phosphate + Acyl-CoA <=> 2-Acyl-1-(1-alkenyl)-sn-glycero-3-phosphate + CoA | 1-(1-Alkenyl)-sn-glycero-3-phosphate + Acyl-CoA <-> 2-Acyl-1-(1-alkenyl)-sn-glycero-3-phosphate + CoA | inside | - | - | -
2-Acyl-1-(1-alkenyl)-sn-glycero-3-phosphate + H2O <=> 1-Alkenyl-2-acylglycerol + Orthophosphate | H2O + 2-Acyl-1-(1-alkenyl)-sn-glycero-3-phosphate <-> 1-Alkenyl-2-acylglycerol + Orthophosphate | inside | - | - | -
CDP-choline + 1-Alkenyl-2-acylglycerol <=> CMP + Plasmenylcholine | 1-Alkenyl-2-acylglycerol + CDP-choline <-> CMP + Plasmenylcholine | inside | 2.7.8.22 | - | -
Acyl-CoA + 1-(1-Alkenyl)-sn-glycero-3-phosphocholine <=> CoA + Plasmenylcholine | 1-(1-Alkenyl)-sn-glycero-3-phosphocholine + Acyl-CoA <-> Plasmenylcholine + CoA | inside | 2.3.1.25 | - | -
O-1-Alk-1-enyl-2-acyl-sn-glycero-3-phosphoethanolamine + H2O <=> 1-Alkenyl-2-acylglycerol + Ethanolamine phosphate | H2O + O-1-Alk-1-enyl-2-acyl-sn-glycero-3-phosphoethanolamine <-> 1-Alkenyl-2-acylglycerol + Ethanolamine phosphate | inside | 3.1.4.3 | - | -
1-(1-Alkenyl)-sn-glycero-3-phosphoethanolamine + H2O <=> 1-(1-Alkenyl)-sn-glycerol + Ethanolamine phosphate | H2O + 1-(1-Alkenyl)-sn-glycero-3-phosphoethanolamine <-> 1-(1-Alkenyl)-sn-glycerol + Ethanolamine phosphate | inside | - | - | -
O-1-Alk-1-enyl-2-acyl-sn-glycero-3-phosphoethanolamine + CMP <=> 1-Alkenyl-2-acylglycerol + CDP-ethanolamine | CMP + O-1-Alk-1-enyl-2-acyl-sn-glycero-3-phosphoethanolamine <-> 1-Alkenyl-2-acylglycerol + CDP-ethanolamine | inside | 2.7.8.1 | - | -